AGORA 1.03 Lactobacillus reuteri SD2112, ATCC 55730: Butanoate metabolism
Organism: Lactobacillus reuteri SD2112, ATCC 55730
4 reactions and 3 genes.

1. acetolactate decarboxylase, EC 4.1.1.5
   (S)-2-Acetolactate + H+ => (R)-Acetoin + CO2  (cytosol)
   Genes: 491077.3.peg.395

2. acetoin dehydrogenase, EC 1.1.1.303
   (R)-Acetoin + NAD+ => Diacetyl + H+ + NADH  (cytosol)
   Genes: 491077.3.peg.621

3. R R butanediol dehydrogenase, EC 1.1.1.4
   R R 2 3 Butanediol + NAD+ <=> (R)-Acetoin + H+ + NADH  (cytosol)
   Genes: 491077.3.peg.621

4. acetoacetyl-CoA reductase reversible
   Acetoacetyl-CoA + H+ + NADPH => (S)-3-hydroxybutanoyl-CoA(4-) + NADP+  (cytosol)
   Genes: 491077.3.peg.365